# Vancomycin resistance - Streptococcus pneumoniae A026 (serotype 19F)
KEGG pathway spnn01502
Organism: Streptococcus pneumoniae A026 (serotype 19F) (Prokaryotes > Bacteria > Bacilli > Streptococcus)
Derived from the reference map by orthology, which does not show that the pathway is active here.
Class: Human Diseases > Drug resistance: antimicrobial

Genes:
T308_01700: phospho-N-acetylmuramoyl-pentapeptide-transferase [K01000; EC 2.7.8.13]
T308_07745: alanine racemase [K01775; EC 5.1.1.1]
T308_07615: D-alanine--D-alanine ligase [K01921; EC 6.3.2.4]
T308_07610: UDP-N-acetylmuramoyl-tripeptide--D-alanyl-D-alanine ligase [K01929; EC 6.3.2.10]
T308_03250: UDP diphospho-muramoylpentapeptide beta-N-acetylglucosaminyltransferase [K02563; EC 2.4.1.227]
T308_02970: D-alanyl-D-alanine carboxypeptidase [K07260; EC 3.4.17.14]
